One subsystem of Path2Models BMID000000140472, a genome-scale metabolic model of Staphylococcus aureus (strain USA300 / TCH1516): 23 reactions and 23 genes.
The model assigns no subsystems; reactions are grouped by the KEGG pathway of their KEGG reaction, so a group may be only a fragment of its pathway. Arrows are two-way because the pipeline did not curate directions.

- (6S)-5,6,7,8-tetrahydrofolate + N-formylmethionyl-tRNA(fMet) <-> 10-formyltetrahydrofolate(2-) + Met-tRNA(Met) in the intracellular. 10-Formyltetrahydrofolate:L-methionyl-tRNA N-formyltransferase (EC 2.1.2.9), encoded by USA300HOU_1153.
- H(+) + diphosphate(3-) + AMP + Met-tRNA(Met) <-> ATP + L-methionine zwitterion + tRNA(Met) in the intracellular. L-Methionine:tRNAMet ligase (AMP-forming) (EC 6.1.1.10), encoded by USA300HOU_0490.
- H(+) + ATP + L-cysteine zwitterion + tRNA(Cys) <-> diphosphate(3-) + AMP + L-cysteinyl-tRNA(Cys) in the intracellular. L-Cysteine:tRNA(Cys) ligase (AMP-forming) (EC 6.1.1.16), encoded by USA300HOU_0523.
- H(+) + diphosphate(3-) + AMP + L-isoleucyl-tRNA(Ile) <-> L-isoleucine zwitterion + ATP + tRNA(Ile) in the intracellular. L-Isoleucine:tRNA(Ile) ligase (AMP-forming) (EC 6.1.1.5), encoded by USA300HOU_1130.
- H(+) + diphosphate(3-) + AMP + Asn-tRNA(Asn) <-> L-asparagine zwitterion + ATP + tRNA(Asn) in the intracellular. L-Asparagine:tRNA(Asn) ligase (AMP-forming) (EC 6.1.1.22), encoded by USA300HOU_1392.
- H(+) + diphosphate(3-) + AMP + L-histidyl-tRNA(His) <-> L-histidine zwitterion + ATP + tRNA(His) in the intracellular. L-Histidine:tRNA(His) ligase (AMP-forming) (EC 6.1.1.21), encoded by USA300HOU_1629.
- H(+) + diphosphate(3-) + AMP + L-phenylalanyl-tRNA(Phe) <-> ATP + tRNA(Phe) + L-phenylalanine in the intracellular. L-Phenylalanine:tRNA(Ala) ligase (AMP-forming) (EC 6.1.1.20), encoded by USA300HOU_1073 or USA300HOU_1074.
- 2 H(+) + diphosphate(3-) + AMP + Arg-tRNA(Arg) <-> ATP + L-argininium(1+) + tRNA(Arg) in the intracellular. L-Arginine:tRNA(Arg) ligase (AMP-forming) (EC 6.1.1.19), encoded by USA300HOU_0613.
- H(+) + diphosphate(3-) + AMP + glycyl-tRNA(Gly) <-> glycine + ATP + tRNA(Gly) in the intracellular. glycine:tRNA(Gly) ligase (AMP-forming) (EC 6.1.1.14), encoded by USA300HOU_1566.
- ATP + L-aspartate(1-) + tRNA(Asp) <-> diphosphate(3-) + AMP + L-aspartyl-tRNA(Asn) in the intracellular. L-Aspartate:tRNA(Asp) ligase (AMP-forming) (EC 6.1.1.12, 6.1.1.23), encoded by USA300HOU_1628.
- H2O + ATP + L-glutamine zwitterion + L-aspartyl-tRNA(Asn) <-> 2 H(+) + ADP + L-glutamate + Asn-tRNA(Asn) + phosphate in the intracellular. Asp-tRNA(Asn):L-glutamine amido-ligase (ADP-forming) (EC 6.3.5.6), encoded by USA300HOU_1900 or USA300HOU_1901 or USA300HOU_1902.
- H2O + ATP + L-glutamine zwitterion + L-glutamyl-tRNA(Glu) <-> 2 H(+) + ADP + L-glutamate + Gln-tRNA(Gln) + phosphate in the intracellular. Glu-tRNA(Gln):L-glutamine amido-ligase(ADP-forming) (EC 6.3.5.7), encoded by USA300HOU_1900 or USA300HOU_1901 or USA300HOU_1902.
- H(+) + ATP + tRNA(Gln) + L-glutamate <-> diphosphate(3-) + AMP + L-glutamyl-tRNA(Glu) in the intracellular. L-Glutamate:tRNA(Gln) ligase (AMP-forming) (EC 6.1.1.24), encoded by USA300HOU_0521.
- ATP + L-glutamate + tRNA(Glu) <-> diphosphate(3-) + AMP + L-glutamyl-tRNA(Glu) in the intracellular. L-glutamate:tRNA(Glu) ligase (AMP-forming) (EC 6.1.1.17, 6.1.1.24), encoded by USA300HOU_0521.
- H(+) + diphosphate(3-) + AMP + L-seryl-tRNA(Ser) <-> ATP + L-serine + tRNA(Ser) in the intracellular. L-Serine:tRNA(Ser) ligase (AMP-forming) (EC 6.1.1.11), encoded by USA300HOU_0009.
- H(+) + ATP + L-serine + tRNA(Sec) <-> diphosphate(3-) + AMP + L-seryl-tRNA(Sec) in the intracellular. L-serine:tRNASec ligase (AMP-forming) (EC 6.1.1.11), encoded by USA300HOU_0009.
- H(+) + diphosphate(3-) + AMP + L-valyl-tRNA(Val) <-> L-valine zwitterion + ATP + tRNA(Val) in the intracellular. L-Valine:tRNAVal ligase (AMP-forming) (EC 6.1.1.9), encoded by USA300HOU_1655.
- H(+) + diphosphate(3-) + AMP + Ala-tRNA(Ala) <-> ATP + L-alanine zwitterion + tRNA(Ala) in the intracellular. L-Alanine:tRNA(Ala) ligase (AMP-forming) (EC 6.1.1.7), encoded by USA300HOU_1618.
- H(+) + diphosphate(3-) + AMP + Leu-tRNA(Leu) <-> L-leucine zwitterion + ATP + tRNA(Leu) in the intracellular. L-Leucine:tRNA(Leu) ligase (AMP-forming) (EC 6.1.1.4), encoded by USA300HOU_1749.
- H(+) + diphosphate(3-) + AMP + L-threonyl-tRNA(Thr) <-> L-threonine zwitterion + ATP + tRNA(Thr) in the intracellular. L-Threonine:tRNA(Thr) ligase (AMP-forming) (EC 6.1.1.3), encoded by USA300HOU_1669.
- H(+) + diphosphate(3-) + AMP + L-tryptophyl-tRNA(Trp) <-> ATP + tRNA(Trp) + L-tryptophan zwitterion in the intracellular. L-Tryptophan -tRNA(Trp) ligase (AMP-forming) (EC 6.1.1.2), encoded by USA300HOU_0954.
- H(+) + diphosphate(3-) + AMP + L-tyrosyl-tRNA(Tyr) <-> ATP + L-tyrosine zwitterion + tRNA(Tyr) in the intracellular. L-Tyrosine:tRNA(Tyr) ligase (AMP-forming) (EC 6.1.1.1), encoded by USA300HOU_1717.
- H(+) + diphosphate(3-) + AMP + L-prolyl-tRNA(Pro) <-> L-proline + ATP + tRNA(Pro) in the intracellular. L-proline:tRNA(Pro) ligase (AMP-forming) (EC 6.1.1.15), encoded by USA300HOU_1195.

Genes: USA300HOU_1153, USA300HOU_1130, USA300HOU_1392, USA300HOU_1629, USA300HOU_1073, USA300HOU_1074, USA300HOU_0613, USA300HOU_0523, USA300HOU_1566, USA300HOU_1628, USA300HOU_0009, USA300HOU_0490, USA300HOU_1655, USA300HOU_1618, USA300HOU_1749, USA300HOU_1669, USA300HOU_0954, USA300HOU_1717, USA300HOU_1195, USA300HOU_1900, USA300HOU_1901, USA300HOU_1902, USA300HOU_0521

Subsystem: Aminoacyl-tRNA biosynthesis